Lactobacillus rhamnosus strain BPL5 (Tjmoutinho/Lactobacillus): Porphyrin and chlorophyll metabolism
Organism: Lacticaseibacillus rhamnosus
14 reactions and 3 genes.
The model file names no subsystems; reactions are grouped by the subsystem or pathway that their identifiers have in BiGG, VMH, KEGG or MetaCyc, so a group may be only a fragment of its pathway.

1. L-Glutamate:tRNA(Glu) ligase (AMP-forming), EC 6.1.1.17, 6.1.1.24
   ATP + L-Glutamate + tRNA-Glu => PPi + AMP + H+ + L-Glutamyl-tRNA-Glu  (cytosol)
   Genes: 47715_._130_._peg_._2862

2. Coproporphyrinogen:oxygen oxidoreductase(decarboxylating), EC 1.3.3.3
   O2 + 2 H+ + CoproporphyrinogenIII <=> 2 H2O + 2 CO2 + ProtoporphyrinogenIX  (cytosol)
   Genes: 47715_._130_._peg_._594

3. protoheme ferro-lyase (protoporphyrin-forming), EC 4.99.1.1
   Protoporphyrin + Fe2+ <=> Heme + 2 H+  (cytosol)
   Genes: 47715_._130_._peg_._219

4. ATP:cobinamide Cobeta-adenosyltransferase, EC 2.5.1.17
   ATP + H+ + Cobinamide => Triphosphate + Adenosyl cobinamide  (cytosol)

5. Adenosyl cobinamide kinase, EC 2.7.1.156
   ATP + Adenosyl cobinamide => ADP + H+ + Adenosyl cobinamide phosphate  (cytosol)

6. Adenosyl cobinamide phosphate guanyltransferase, EC 2.7.7.62
   GTP + Adenosyl cobinamide phosphate => PPi + H+ + Adenosylcobinamide-GDP  (cytosol)

7. Adenosylcobalamin 5'-phosphate synthase, EC 2.7.8.26
   alpha-Ribazole + Adenosylcobinamide-GDP => H+ + GMP + Calomide  (cytosol)

8. Uroporphyrinogen-III carboxy-lyase, EC 4.1.1.37
   4 CO2 + CoproporphyrinogenIII => 4 H+ + UroporphyrinogenIII  (cytosol)

9. S-Adenosyl-L-methionine:uroporphyrin-III C-methyltransferase, EC 2.1.1.107
   2 S-Adenosyl-L-methionine + UroporphyrinogenIII => 2 S-Adenosyl-homocysteine + H+ + Precorrin 2  (cytosol)

10. S-Adenosyl-L-methionine:uroporphyrin-III C-methyltransferase, EC 1.3.1.76
   NAD + Precorrin 2 => NADH + 2 H+ + Sirohydrochlorin  (cytosol)

11. S-Adenosyl-L-methionine:uroporphyrin-III C-methyltransferase, EC 4.99.1.4
   Sirohydrochlorin + Fe2+ => 2 H+ + Siroheme  (cytosol)

12. Protoporphyrinogen-IX:oxygen oxidoreductase, EC 1.3.3.4
   6 H2O + 2 Protoporphyrin => 3 O2 + 2 ProtoporphyrinogenIX  (cytosol)

13. Nicotinate-nucleotide:dimethylbenzimidazole phospho-D-ribosyltransferase, EC 2.4.2.21
   Nicotinate ribonucleotide + Dimethylbenzimidazole => H+ + Niacin + alpha-Ribazole 5'-phosphate  (cytosol)

14. alpha-ribazole 5-phosphate phosphatase, EC 3.1.3.73
   H2O + alpha-Ribazole 5'-phosphate => Phosphate + alpha-Ribazole  (cytosol)